One subsystem of I48 (AGStecher/OMM12-Resource), a genome-scale metabolic model of Bacteroides caecimuris: 13 reactions and 3 genes.

1. Glycerol:NAD+ oxidoreductase, EC 1.1.1.21, 1.1.1.139
   NAD + Glycerol <=> H+ + NADH + D-Glyceraldehyde  (cytosol)
   Genes: QQR16209_1
   KEGG R01036; MetaNetX MNXR95709

2. 2,3-Dihydroxy-3-methylbutanoate hydro-lyase, EC 4.2.1.9
   2,3-Dihydroxy-isovalerate => H2O + 3-Methyl-2-oxobutanoate  (cytosol)
   Genes: QQR16635_1
   KEGG R01209; MetaNetX MNXR106867

3. (R)-2,3-Dihydroxy-3-methylbutanoate hydro-lyase, EC 4.2.1.9
   (2R)-2,3-dihydroxy-3-methylbutanoate => H2O + 3-Methyl-2-oxobutanoate  (cytosol)
   Genes: QQR16635_1

4. pyruvate:pyruvate acetaldehydetransferase (decarboxylating), EC 2.2.1.6, 4.1.3.18
   2 Pyruvate + H+ => CO2 + ALCTT  (cytosol)
   Genes: QQR16636_1
   KEGG R00006; MetaNetX MNXR106335

5. 2-Acetolactate pyruvate-lyase (carboxylating), EC 2.2.1.6, 4.1.3.18
   ALCTT + TPP <=> Pyruvate + 2-Hydroxyethyl-ThPP  (cytosol)
   Genes: QQR16636_1
   KEGG R03050; MetaNetX MNXR107912

6. pyruvate:thiamin diphosphate acetaldehydetransferase (decarboxylating), EC 2.2.1.6, 4.1.3.18
   Pyruvate + H+ + TPP => CO2 + 2-Hydroxyethyl-ThPP  (cytosol)
   Genes: QQR16636_1
   KEGG R00014; MetaNetX MNXR102428

7. (S)-2-Aceto-2-hydroxybutanoate pyruvate-lyase (carboxylating), EC 2.2.1.6, 4.1.3.18
   2-Hydroxyethyl-ThPP + 2-Oxobutyrate <=> TPP + 2-Aceto-2-hydroxybutanoate  (cytosol)
   Genes: QQR16636_1

8. (S)-2-Acetolactate pyruvate-lyase (carboxylating), EC 2.2.1.6, 4.1.3.18
   TPP + (2S)-2-hydroxy-2-methyl-3-oxobutanoate <=> Pyruvate + 2-Hydroxyethyl-ThPP  (cytosol)
   Genes: QQR16636_1

9. pyruvate:2-oxobutanoate acetaldehydetransferase (decarboxylating), EC 2.2.1.6, 4.1.3.18
   Pyruvate + H+ + 2-Oxobutyrate => CO2 + 2-Aceto-2-hydroxybutanoate  (cytosol)
   Genes: QQR16636_1

10. ketol-acid reductoisomerase (2-Acetolactate), EC 1.1.1.383
   H+ + NADPH + 2-Aceto-2-hydroxybutanoate <=> NADP + 2,3-Dihydroxy-3-methylvalerate  (cytosol)

11. (R)-2,3-Dihydroxy-3-methylpentanoate hydro-lyase, EC 4.2.1.9
   2,3-Dihydroxy-3-methylvalerate => H2O + 3MOP  (cytosol)
   Genes: QQR16635_1

12. dihydroxy-acid dehydratase (2,3-dihydroxy-3-methylpentanoate), EC 4.2.1.9
   2,3-Dihydroxy-3-methylvalerate => H2O + (R)-2-Oxo-3-methylpentanoate  (cytosol)
   Genes: QQR16635_1

13. pyruvate:pyruvate acetaldehydetransferase (decarboxylating), EC 2.2.1.6, 4.1.3.18
   2 Pyruvate + H+ => CO2 + (2S)-2-hydroxy-2-methyl-3-oxobutanoate  (cytosol)
   Genes: QQR16636_1

Genes: QQR16636_1, QQR16209_1, QQR16635_1

Subsystem: pyruvate fermentation to isobutanol (engineered)